iCN718 strain model 1096996.4: Tyrosine metabolism
Organism: Acinetobacter baumannii strain 1096996.4
17 reactions and 38 genes.

- 5-Carboxymethyl-2-hydroxymuconate → 5-Carboxy-2-oxohept-3-enedioate in the cytosol. 5 carboxymethyl 2 hydroxymuconate delta isomerase (EC 5.3.3.10), encoded by ABAYE1465.
- 4 Maleylacetoacetate C8H6O6 → 4 Fumarylacetoacetate C8H6O6 in the cytosol. Maleylacetoacetate isomerase (EC 5.2.1.2), encoded by ABAYE0067.
- 4 Fumarylacetoacetate C8H6O6 + H2O ⇌ Acetoacetate + Fumarate + H+ in the cytosol. Fumarylacetoacetase (EC 3.7.1.2), encoded by ABAYE0068.
- 3,4-Dihydroxymandelaldehyde + H+ + NADH ⇌ 3,4-Dihydroxyphenylethyleneglycol + NAD+ in the cytosol. 3,4-Dihydroxyphenylethyleneglycol NAD+ oxidoreductase (EC 1.1.1.1), encoded by ABAYE0763 or ABAYE1463 or ABAYE1522 or ABAYE1861 or p2ABAYE0004 or p3ABAYE0020 or p3ABAYE0024.
- 2-Oxoglutarate + L-Tyrosine ⇌ 3-(4-Hydroxyphenyl)pyruvate + L-Glutamate in the cytosol. Tyrosine transaminase (EC 2.6.1.1, 2.6.1.5, 2.6.1.57), encoded by ABAYE3130 or ABAYE3795 or ABAYE0951.
- 3-(4-Hydroxyphenyl)pyruvate + O2 → CO2 + Homogentisate in the cytosol. 4 Hydroxyphenylpyruvateoxygen oxidoreductase (EC 1.13.11.27), encoded by ABAYE0064.
- Homogentisate + NADPH + O2 ⇌ CO2 + Genald + NADP+ in the cytosol. HGENT, no gene assigned.
- NADH + O2 + Tyramine ⇌ Dopamine + NAD+ in the cytosol. FBFM2, encoded by ABAYE0129 or ABAYE0435 or ABAYE2606 or ABAYE2614.
- Dopamine + O2 ⇌ 3,4-Dihydroxyphenylacetaldehyde + Hydrogen peroxide + Ammonium in the cytosol. CAOPT3, encoded by tynA.
- 2-L-Carboxy-2,3-dihydroindole-5,6-quinone + H+ ⇌ CO2 + Dopamine in the cytosol. DPCHR, encoded by ABAYE1027.
- CO2 + Dopamine ⇌ Dhi562 in the cytosol. DHI56, no gene assigned.
- 4-Hydroxyphenylacetaldehyde + NADPH + O2 ⇌ S)-4-Hydroxymandelonitrile + NADP+ in the cytosol. FBFM3, encoded by ABAYE0129 or ABAYE0435 or ABAYE2606 or ABAYE2614.
- H2O + H+ + 3-hydroxyphenylacetate + NADH + O2 ⇌ 3-4-Dihydroxyphenylacetate + NAD+ in the cytosol. FLAVO2, encoded by ABAYE3078.
- 4-Hydroxyphenylacetate + H+ + NADH + O2 ⇌ 3-4-Dihydroxyphenylacetate + H2O + NAD+ in the cytosol. 4 hydroxyphenylacetate 3 monooxygenase nadh (EC 1.14.14.9), encoded by ABAYE3078.
- O2 + Tyramine ⇌ 4-Hydroxyphenylacetate + Hydrogen peroxide + Ammonium in the cytosol. CAOPT2, encoded by tynA.
- N-methyltyraminium + S-Adenosyl-L-methionine ⇌ Hordenine + S-Adenosyl-L-homocysteine in the cytosol. OMP, encoded by ABAYE0624 or ABAYE2481 or ABAYE2566 or ABAYE2771 or ABAYE2871.
- Glycine + 4 Hydroxyphenylacetyl CoA C29H42N7O18P3S ⇌ CoA + 4-Hydroxyphenylacetylglycine in the cytosol. BKCT, encoded by ABAYE0497 or ABAYE0625 or ABAYE1513 or ABAYE1675 or ABAYE1715 or ABAYE2153 or ABAYE2367 or ABAYE2457 or ABAYE2483 or ABAYE3572 or ABAYE3588 or ABAYE3697.